Sterol Biosynthesis in an organism or community that the file does not name
Subsystem of SRR9222477.asm1 (Gibbons-Lab/2021_microbiome_course_data), a genome-scale metabolic model of an organism or community that the file does not name. It holds 7 reactions and 2 genes.
The model file names no subsystems; reactions are grouped by the subsystem or pathway that their identifiers have in BiGG, VMH, KEGG or MetaCyc, so a group may be only a fragment of its pathway.

1. Hydroxymethylglutaryl CoA reductase, EC 1.1.1.34
   CoA + R Mevalonate + 2 NADP+ ⇌ 2 H+ + Hydroxymethylglutaryl CoA + 2 NADPH  (cytosol)

2. Mevalonate kinase  atp, EC 2.7.1.36
   ATP + R Mevalonate → R 5 Phosphomevalonate + ADP + H+  (cytosol)
   Genes: k141_193_74

3. Phosphomevalonate kinase, EC 2.7.4.2
   R 5 Phosphomevalonate + ATP → R 5 Diphosphomevalonate + ADP  (cytosol)

4. Diphosphomevalonate decarboxylase, EC 4.1.1.33
   R 5 Diphosphomevalonate + ATP → ADP + CO2 + Isopentenyl diphosphate + Phosphate  (cytosol)

5. Mevalonate kinase  ctp, EC 2.7.1.36
   CTP + R Mevalonate → R 5 Phosphomevalonate + CDP + H+  (cytosol)
   Genes: k141_71_164

6. Mevalonate kinase  gtp, EC 2.7.1.36
   GTP + R Mevalonate → R 5 Phosphomevalonate + GDP + H+  (cytosol)
   Genes: k141_71_164

7. Mevalonate kinase  utp, EC 2.7.1.36
   R Mevalonate + UTP → R 5 Phosphomevalonate + H+ + UDP  (cytosol)
   Genes: k141_71_164